Cardiolipin Biosynthesis CL(22:6(4Z,7Z,10Z,13Z,16Z,19Z)/16:1(9Z)/18:4(6Z,9Z,12Z,15Z)/22:6(4Z,7Z,10Z,13Z,16Z,19Z)) (SMP0237204)

Organism: Homo sapiens
Category: Metabolite Pathway / Metabolic

Summary
Cardiolipin (CL) is an important component of the inner mitochondrial membrane where it constitutes about 20% of the total lipid composition. It is essential for the optimal function of numerous enzymes that are involved in mitochondrial energy metabolism (Wikipedia). Cardiolipin biosynthesis occurs mainly in the mitochondria, but there also exists an alternative synthesis route for CDP-diacylglycerol that takes place in the endoplasmic reticulum. This second route may supplement this pathway. All membrane-localized enzymes are coloured dark green in the image. First, dihydroxyacetone phosphate (or glycerone phosphate) from glycolysis is used by the cytosolic enzyme glycerol-3-phosphate dehydrogenase [NAD(+)] to synthesize sn-glycerol 3-phosphate. Second, the mitochondrial outer membrane enzyme glycerol-3-phosphate acyltransferase esterifies an acyl-group to the sn-1 position of sn-glycerol 3-phosphate to form 1-acyl-sn-glycerol 3-phosphate (lysophosphatidic acid or LPA). Third, the enzyme 1-acyl-sn-glycerol-3-phosphate acyltransferase converts LPA into phosphatidic acid (PA or 1,2-diacyl-sn-glycerol 3-phosphate) by esterifying an acyl-group to the sn-2 position of the glycerol backbone. PA is then transferred to the inner mitochondrial membrane to continue cardiolipin synthesis. Fourth, magnesium-dependent phosphatidate cytidylyltransferase catalyzes the conversion of PA into CDP-diacylglycerol. Fifth, CDP-diacylglycerol--glycerol-3-phosphate 3-phosphatidyltransferase synthesizes phosphatidylglycerophosphate (PGP). Sixth, phosphatidylglycerophosphatase and protein-tyrosine phosphatase dephosphorylates PGP to form phosphatidylglycerol (PG). Last, cardiolipin synthase catalyzes the synthesis of cardiolipin by transferring a phosphatidyl group from a second CDP-diacylglycerol to PG. It requires a divalent metal cation cofactor.

Reactions among these elements
1. Dihydroxyacetone phosphate + NADH => Glycerol 3-phosphate + NAD; catalyst: Glycerol-3-phosphate dehydrogenase [NAD(+)], cytoplasmic (GPD1)
2. Docosahexaenoyl-CoA + Glycerol 3-phosphate => Coenzyme A + LysoPA(22:6(4Z,7Z,10Z,13Z,16Z,19Z)/0:0); catalyst: Glycerol-3-phosphate acyltransferase (GPAM)
3. LysoPA(22:6(4Z,7Z,10Z,13Z,16Z,19Z)/0:0) + Palmitoleyl-CoA => PA(22:6(4Z,7Z,10Z,13Z,16Z,19Z)/16:1(9Z)) + Coenzyme A; catalyst: 1-Acyl-sn-glycerol-3-phosphate acyltransferase epsilon (AGPAT5)
4. Cytidine triphosphate + PA(22:6(4Z,7Z,10Z,13Z,16Z,19Z)/16:1(9Z)) => Pyrophosphate + CDP-DG(22:6(4Z,7Z,10Z,13Z,16Z,19Z)/16:1(9Z)); catalyst: Phosphatidate cytidylyltransferase 2 (CDS2)
5. CDP-DG(22:6(4Z,7Z,10Z,13Z,16Z,19Z)/16:1(9Z)) + Glycerol 3-phosphate => PGP(22:6(4Z,7Z,10Z,13Z,16Z,19Z)/16:1(9Z)) + Cytidine monophosphate; catalyst: CDP-diacylglycerol--glycerol-3-phosphate 3-phosphatidyltransferase, mitochondrial (PGS1)

Proteins
Glycerol-3-phosphate dehydrogenase [NAD(+)], cytoplasmic (GPD1, P21695); 1-Acyl-sn-glycerol-3-phosphate acyltransferase epsilon (AGPAT5, Q9NUQ2); Phosphatidate cytidylyltransferase 2 (CDS2, O95674); CDP-diacylglycerol--glycerol-3-phosphate 3-phosphatidyltransferase, mitochondrial (PGS1, Q32NB8); Phosphatidylglycerophosphatase and protein-tyrosine phosphatase 1 (PTPMT1, Q8WUK0); Cardiolipin synthase (CRLS1, Q9UJA2); Glycerol-3-phosphate acyltransferase

Genes in the diagram
GPAM

Metabolites
CDP-DG(22:6(4Z,7Z,10Z,13Z,16Z,19Z)/16:1(9Z)); Coenzyme A; Cytidine monophosphate; Cytidine triphosphate; Dihydroxyacetone phosphate; Docosahexaenoyl-CoA; Glycerol 3-phosphate; Hydrogen Ion; LysoPA(22:6(4Z,7Z,10Z,13Z,16Z,19Z)/0:0); NAD; NADH; PA(22:6(4Z,7Z,10Z,13Z,16Z,19Z)/16:1(9Z)); Palmitoleyl-CoA; PG(16:0/16:0); PGP(22:6(4Z,7Z,10Z,13Z,16Z,19Z)/16:1(9Z)); Phosphate; Pyrophosphate; Water

References
PMID 16678169, PMID 21173190, PMID 22409430, PMID 18238778, PMID 16460752, PMID 24549054, PMID 7772607, PMID 14702039, PMID 17974005